One subsystem of 1631346.7 (emmamglass/ProbioticsAndWomensHealth), a genome-scale metabolic model of Rubeoparvulum massiliense: 3 reactions and 1 gene.
The model file names no subsystems; reactions are grouped by the subsystem or pathway that their identifiers have in BiGG, VMH, KEGG or MetaCyc, so a group may be only a fragment of its pathway.
Identifiers like gjf:M493_15650 are KEGG genes, often of other species, which seem to stand in for this genome's matching genes.

1. rxn07689, EC 2.3.1.16
   (+)-7-Isojasmonic acid CoA + Acetyl-CoA <-> 3-Oxo-OPC4-CoA + CoA  (cytosol)
   Genes: gjf:M493_15650

2. rxn07681, EC 2.3.1.16
   OPC6-CoA + Acetyl-CoA <-> 3-Oxo-OPC8-CoA + CoA  (cytosol)
   Genes: gjf:M493_15650

3. rxn07685, EC 2.3.1.16
   OPC4-CoA + Acetyl-CoA <-> 3-Oxo-OPC6-CoA + CoA  (cytosol)
   Genes: gjf:M493_15650

Subsystem: alpha-Linolenic acid metabolism